Carbohydrates and related molecules in Bacillus amyloliquefaciens DSM 7
Subsystem of EMBL GEMs Bacillus amyloliquefaciens DSM 7, a genome-scale metabolic model of Bacillus amyloliquefaciens DSM 7. It holds 18 reactions and 24 genes.
The model file names no subsystems; reactions are grouped by the subsystem or pathway that their identifiers have in BiGG, VMH, KEGG or MetaCyc, so a group may be only a fragment of its pathway.

- H2O + NAD+ + Propanal → 2 H+ + NADH + Propionate (n-C3:0) in the cytosol. Aldehyde dehydrogenase  propanal  NAD, encoded by WP_013351336.1 or WP_013352526.1 or WP_013354171.1.
- H2O + NAD+ + Aminoacetaldehyde → Glycine + H+ + NADH in the cytosol. Aldehyde dehydrogenase  aminoacetaldehyde  NAD, encoded by WP_013351336.1 or WP_013352526.1 or WP_013354171.1.
- H2O + NAD+ + Hexanal → 2 H+ + Hexanoate (n-C6:0) + NADH in the cytosol. Aldehyde dehydrogenase  hexanal  NAD (EC 1.2.1.3, 1.2.1.36, 1.2.1.48), encoded by WP_013351336.1 or WP_013352526.1 or WP_013354171.1.
- L-Arabinose + H+ + NADPH ⇌ NADP+ + L Arabinitol in the cytosol. Arabinose reductase (EC 1.1.1.2, 1.1.1.21), encoded by WP_013353149.1 or WP_042635738.1.
- H2O + Cellobiose → 2 D-Glucose in the extracellular space. Beta glucosidase  cellobiose (EC 3.2.1.21, 3.2.1.74), encoded by WP_013354123.1.
- H2O + Alpha Methyl D glucoside → D-Glucose + Methanol in the extracellular space. Beta glucosidase  methyl alpha D glucoside (EC 3.2.1.21), encoded by WP_013354123.1.
- H2O + Beta Methylglucoside → D-Glucose + Methanol in the extracellular space. Beta glucosidase (EC 3.2.1.21), encoded by WP_013354123.1.
- H2O + Formamide → Formate + Ammonium in the cytosol. FORAMD (EC 3.5.1.49), no gene assigned.
- 2 Glyoxylate + H+ → CO2 + 2 Hydroxy 3 oxopropanoate in the cytosol. Glyoxalate carboligase (EC 4.1.1.47), encoded by WP_013351057.1.
- (R)-Glycerate + NAD+ ⇌ H+ + NADH + 2 Hydroxy 3 oxopropanoate in the cytosol. 2 hydroxy 3 oxopropionate reductase  NAD (EC 1.1.1, 1.1.1.60), encoded by WP_013352060.1.
- ATP + D Gluconate → 6-Phospho-D-gluconate + ADP + H+ in the cytosol. Gluconokinase (EC 2.7.1.12), encoded by WP_013353671.1.
- ATP + 2-Inosose → ADP + Dihydroxyacetone phosphate + 2 H+ + Malonate semialdehyde in the cytosol. Inositol catabolic reactions  lumped, encoded by WP_013354153.1 and WP_013354158.1 and WP_013354159.1 and WP_013354160.1 and WP_013354161.1.
- 3 H2O + Alpha L Arabinan → 3 L-Arabinose in the extracellular space. Alpha N arabinofuranosidase, encoded by WP_013353104.1 or WP_013353123.1.
- 2-Methylcitrate ⇌ Methylisocitrate in the cytosol. Methyl cis aconitase, encoded by WP_013352809.1.
- 2 H2O + Dextrin → 2 D-Glucose in the cytosol. Maltodextrin glucosidase  dextrin, encoded by WP_013350921.1.
- H2O + Salicin 6-phosphate → D-Glucose 6-phosphate + 2 Hydroxymethyl phenol in the cytosol. Salicin 6 phosphate glucohydrolase (EC 3.2.1.86), encoded by WP_013352555.1 or WP_013354065.1.
- FADH2 [cytosol] + 2 H+ [extracellular space] + Menaquinone 7 [cytosol] → FAD [cytosol] + 2 H+ [cytosol] + Menaquinol 7 [cytosol]. Succinate dehydrogenase, encoded by sdhC and WP_013353099.1 and WP_013353100.1.
- H+ + L-tartrate → CO2 + (R)-Glycerate in the cytosol. Tartrate decarboxylase (EC 4.1.1.73), encoded by WP_013351157.1.

Genes: WP_013351336.1, WP_013352526.1, WP_013354171.1, WP_013353149.1, WP_042635738.1, WP_013354123.1, WP_013351057.1, WP_013353671.1, WP_013352060.1, WP_013354153.1, WP_013354158.1, WP_013354159.1, WP_013354160.1, WP_013354161.1, WP_013353104.1, WP_013353123.1, WP_013352809.1, WP_013350921.1, WP_013352555.1, WP_013354065.1, sdhC, WP_013353099.1, WP_013353100.1, WP_013351157.1